1_base (AuReMe/MeneVal): methylerythritol phosphate pathway I
Organism: an organism or community that the file does not name
9 reactions and 9 genes.

1. 2-C-methyl-D-erythritol 4-phosphate cytidylyltransferase (2.7.7.60-RXN)
   H+ + 2-C-methyl-D-erythritol 4-phosphate + CTP => 4-(cytidine 5'-diphospho)-2-C-methyl-D-erythritol + diphosphate  (cytosol)
   Genes: c3314

2. 4-diphosphocytidyl-2-C-methyl-D-erythritol kinase (2.7.1.148-RXN)
   4-(cytidine 5'-diphospho)-2-C-methyl-D-erythritol + ATP => H+ + 2-phospho-4-(cytidine 5'-diphospho)-2-C-methyl-D-erythritol + ADP  (cytosol)
   Genes: c1666

3. 2-C-methyl-D-erythritol 2,4-cyclodiphosphate synthase (RXN0-302)
   2-phospho-4-(cytidine 5'-diphospho)-2-C-methyl-D-erythritol => 2-C-methyl-D-erythritol-2,4-cyclodiphosphate + CMP  (cytosol)
   Genes: c3313

4. 1-hydroxy-2-methyl-2-(E)-butenyl 4-diphosphate synthase (RXN-15878)
   2-C-methyl-D-erythritol-2,4-cyclodiphosphate + a reduced flavodoxin => (E)-4-hydroxy-3-methylbut-2-en-1-yl diphosphate + an oxidized flavodoxin + H2O + H+  (cytosol)
   Genes: c3037

5. IspH protein (ISPH2-RXN)
   (E)-4-hydroxy-3-methylbut-2-en-1-yl diphosphate + 2 a reduced ferredoxin [iron-sulfur] cluster + 2 H+ => isopentenyl diphosphate + 2 an oxidized ferredoxin [iron-sulfur] cluster + H2O  (cytosol)
   Genes: (c1049) or (c0033)

6. Isopentenyl-diphosphate delta-isomerase (IPPISOM-RXN)
   isopentenyl diphosphate <=> prenyl diphosphate  (cytosol)
   Genes: c3467

7. IspH protein (RXN0-884)
   (E)-4-hydroxy-3-methylbut-2-en-1-yl diphosphate + 2 a reduced ferredoxin [iron-sulfur] cluster + 2 H+ => 2 an oxidized ferredoxin [iron-sulfur] cluster + H2O + prenyl diphosphate  (cytosol)
   Genes: (c1049) or (c0033)

8. 1-Deoxy-D-xylulose-5-phosphate isomeroreductase (DXPREDISOM-RXN)
   2-C-methyl-D-erythritol 4-phosphate + NADP+ <=> 1-deoxy-D-xylulose 5-phosphate + NADPH + H+  (cytosol)
   Genes: predicted_UTI89_C0188_vs_AE014075.1;predicted_EC042_0171_vs_AE014075.1;predicted_ECIAI1_0171_vs_AE014075.1;predicted_EcHS_A0175_vs_AE014075.1;predicted_LF82_0535_vs_AE014075.1

9. 1-deoxy-D-xylulose 5-phosphate synthase (DXS-RXN)
   H+ + pyruvate + D-glyceraldehyde 3-phosphate => 1-deoxy-D-xylulose 5-phosphate + CO2  (cytosol)
   Genes: c0531